Cardiolipin Biosynthesis CL(i-12:0/13:0/i-14:0/i-24:0) (SMP0670060)

Organism: Rattus norvegicus
Category: Metabolite Pathway / Metabolic
Propagated by homology from SMP0228188

Summary:
Cardiolipin (CL) is an important component of the inner mitochondrial membrane where it constitutes about 20% of the total lipid composition. It is essential for the optimal function of numerous enzymes that are involved in mitochondrial energy metabolism (Wikipedia). Cardiolipin biosynthesis occurs mainly in the mitochondria, but there also exists an alternative synthesis route for CDP-diacylglycerol that takes place in the endoplasmic reticulum. This second route may supplement this pathway. All membrane-localized enzymes are coloured dark green in the image. First, dihydroxyacetone phosphate (or glycerone phosphate) from glycolysis is used by the cytosolic enzyme glycerol-3-phosphate dehydrogenase [NAD(+)] to synthesize sn-glycerol 3-phosphate. Second, the mitochondrial outer membrane enzyme glycerol-3-phosphate acyltransferase esterifies an acyl-group to the sn-1 position of sn-glycerol 3-phosphate to form 1-acyl-sn-glycerol 3-phosphate (lysophosphatidic acid or LPA). Third, the enzyme 1-acyl-sn-glycerol-3-phosphate acyltransferase converts LPA into phosphatidic acid (PA or 1,2-diacyl-sn-glycerol 3-phosphate) by esterifying an acyl-group to the sn-2 position of the glycerol backbone. PA is then transferred to the inner mitochondrial membrane to continue cardiolipin synthesis. Fourth, magnesium-dependent phosphatidate cytidylyltransferase catalyzes the conversion of PA into CDP-diacylglycerol. Fifth, CDP-diacylglycerol--glycerol-3-phosphate 3-phosphatidyltransferase synthesizes phosphatidylglycerophosphate (PGP). Sixth, phosphatidylglycerophosphatase and protein-tyrosine phosphatase dephosphorylates PGP to form phosphatidylglycerol (PG). Last, cardiolipin synthase catalyzes the synthesis of cardiolipin by transferring a phosphatidyl group from a second CDP-diacylglycerol to PG. It requires a divalent metal cation cofactor.

References:
PMID 15057822, PMID 22673903, PMID 15489334, PMID 15632090